One subsystem of Phenylobacterium-zucineum (paromita98/RECONSTRUCTION-OF-GENOME-SCALE-METABOLIC-MODEL), a genome-scale metabolic model of Phenylobacterium zucineum: 44 reactions and 6 genes.

- CoA + 3-Oxoadipyl-CoA -> Acetyl-CoA + Succinyl-CoA in the cytosol. Succinyl-CoA:acetyl-CoA C-acyltransferase (EC 2.3.1.9, 2.3.1.16), encoded by NC_011144_1_3651537_3652730 or NC_011144_1_438649_439815.
- Acetyl-CoA + Propionyl-CoA <-> CoA + 2-Methylacetoacetyl-CoA in the cytosol. acetyl-CoA:propanoyl-CoA 2-C-acetyltransferase (EC 2.3.1.9, 2.3.1.16), encoded by NC_011144_1_3651537_3652730 or NC_011144_1_438649_439815.
- Acetyl-CoA + Butyryl-CoA <-> CoA + 3-Oxohexanoyl-CoA in the cytosol. butanoyl-CoA:acetyl-CoA C-butanoyltransferase (EC 2.3.1.9, 2.3.1.16), encoded by NC_011144_1_3651537_3652730 or NC_011144_1_438649_439815.
- NAD + (S)-Hydroxyhexanoyl-CoA <-> H+ + NADH + 3-Oxohexanoyl-CoA in the cytosol. (S)-Hydroxyhexanoyl-CoA:NAD+ oxidoreductase (EC 1.1.1.35), encoded by NC_011144_1_3649523_3651433.
- Acetyl-CoA + Octanoyl-CoA <-> CoA + 3-Oxodecanoyl-CoA in the cytosol. Octanoyl-CoA:acetyl-CoA C-acyltransferase (EC 2.3.1.9, 2.3.1.16), encoded by NC_011144_1_3651537_3652730 or NC_011144_1_438649_439815.
- NAD + (S)-Hydroxydecanoyl-CoA <-> H+ + NADH + 3-Oxodecanoyl-CoA in the cytosol. (S)-Hydroxydecanoyl-CoA:NAD+ oxidoreductase (EC 1.1.1.35), encoded by NC_011144_1_3649523_3651433.
- Acetyl-CoA + Myristoyl-CoA <-> CoA + 3-Oxopalmitoyl-CoA in the cytosol. myristoyl-CoA:acetylCoA C-myristoyltransferase (EC 2.3.1.9, 2.3.1.16), encoded by NC_011144_1_3651537_3652730 or NC_011144_1_438649_439815.
- NAD + (S)-3-Hydroxyhexadecanoyl-CoA <-> H+ + NADH + 3-Oxopalmitoyl-CoA in the cytosol. (S)-3-Hydroxyhexadecanoyl-CoA:NAD+ oxidoreductase (EC 1.1.1.35), encoded by NC_011144_1_3649523_3651433.
- Acetyl-CoA + Decanoyl-CoA <-> CoA + 3-Oxododecanoyl-CoA in the cytosol. Decanoyl-CoA:acetyl-CoA C-acyltransferase (EC 2.3.1.9, 2.3.1.16), encoded by NC_011144_1_3651537_3652730 or NC_011144_1_438649_439815.
- NAD + (S)-3-Hydroxydodecanoyl-CoA <-> H+ + NADH + 3-Oxododecanoyl-CoA in the cytosol. (S)-3-Hydroxydodecanoyl-CoA:NAD+ oxidoreductase (EC 1.1.1.35), encoded by NC_011144_1_3649523_3651433.
- Acetyl-CoA + Hexanoyl-CoA <-> CoA + 3-Oxooctanoyl-CoA in the cytosol. Hexanoyl-CoA:acetyl-CoA C-acyltransferase (EC 2.3.1.9, 2.3.1.16), encoded by NC_011144_1_3651537_3652730 or NC_011144_1_438649_439815.
- NAD + (S)-Hydroxyoctanoyl-CoA <-> H+ + NADH + 3-Oxooctanoyl-CoA in the cytosol. (S)-Hydroxyoctanoyl-CoA:NAD+ oxidoreductase (EC 1.1.1.35), encoded by NC_011144_1_3649523_3651433.
- CoA + Benzoyl acetyl-CoA <-> H+ + Acetyl-CoA + Benzoyl-CoA in the cytosol. rxn03796 (EC 2.3.1.9, 2.3.1.16), encoded by NC_011144_1_3651537_3652730 or NC_011144_1_438649_439815.
- Acetyl-CoA + Acyl-CoA <-> CoA + 3-Oxoacyl-CoA in the cytosol. Acyl-CoA:acetyl-CoA C-acyltransferase (EC 2.3.1.9, 2.3.1.16), encoded by NC_011144_1_3651537_3652730 or NC_011144_1_438649_439815.
- NAD + (S)-3-Hydroxyacyl-CoA <-> H+ + NADH + 3-Oxoacyl-CoA in the cytosol. (3S)-3-Hydroxyacyl-CoA:NAD+ oxidoreductase (EC 1.1.1.35), encoded by NC_011144_1_3649523_3651433.
- Acetyl-CoA + Lauroyl-CoA <-> CoA + 3-Oxotetradecanoyl-CoA in the cytosol. Lauroyl-CoA:acetyl-CoA C-acyltransferase (EC 2.3.1.9, 2.3.1.16), encoded by NC_011144_1_3651537_3652730 or NC_011144_1_438649_439815.
- H+ + NADH + 3-Oxotetradecanoyl-CoA -> NAD + (S)-3-Hydroxytetradecanoyl-CoA in the cytosol. (S)-3-Hydroxytetradecanoyl-CoA:NAD+ oxidoreductase (EC 1.1.1.35), encoded by NC_011144_1_3649523_3651433.
- Acetyl-CoA + OPC6-CoA <-> CoA + 3-Oxo-OPC8-CoA in the cytosol. rxn07681 (EC 2.3.1.9, 2.3.1.16), encoded by NC_011144_1_3651537_3652730 or NC_011144_1_438649_439815.
- NAD + 3-Hydroxy-OPC8-CoA <-> H+ + NADH + 3-Oxo-OPC8-CoA in the cytosol. rxn07680 (EC 1.1.1.35), encoded by NC_011144_1_3649523_3651433.
- Acetyl-CoA + OPC4-CoA <-> CoA + 3-Oxo-OPC6-CoA in the cytosol. rxn07685 (EC 2.3.1.9, 2.3.1.16), encoded by NC_011144_1_3651537_3652730 or NC_011144_1_438649_439815.
- NAD + 3-Hydroxy-OPC6-CoA <-> H+ + NADH + 3-Oxo-OPC6-CoA in the cytosol. rxn07684 (EC 1.1.1.35), encoded by NC_011144_1_3649523_3651433.
- Acetyl-CoA + (+)-7-Isojasmonic acid CoA <-> CoA + 3-Oxo-OPC4-CoA in the cytosol. rxn07689 (EC 2.3.1.9, 2.3.1.16), encoded by NC_011144_1_3651537_3652730 or NC_011144_1_438649_439815.
- NAD + 3-Hydroxy-OPC4-CoA <-> H+ + NADH + 3-Oxo-OPC4-CoA in the cytosol. rxn07688 (EC 1.1.1.35), encoded by NC_011144_1_3649523_3651433.
- Acetyl-CoA + (4Z,7Z,10Z,13Z,16Z,19Z)-Docosahexaenoyl-CoA <-> CoA + (6Z,9Z,12Z,15Z,18Z,21Z)-3-Oxotetracosahexa-6,9,12,15,18,21-enoyl-CoA in the cytosol. rxn07727 (EC 2.3.1.9, 2.3.1.16), encoded by NC_011144_1_3651537_3652730 or NC_011144_1_438649_439815.
- Acetyl-CoA + (4Z,7Z,10Z,13Z,16Z)-Docosapentaenoyl-CoA <-> CoA + (6Z,9Z,12Z,15Z,18Z)-3-Oxotetracosapenta-6,9,12,15,18-enoyl-CoA in the cytosol. rxn07743 (EC 2.3.1.9, 2.3.1.16), encoded by NC_011144_1_3651537_3652730 or NC_011144_1_438649_439815.
- CoA + 7-Methyl-3-oxo-6-octenoyl-CoA <-> Acetyl-CoA + 5-Methylhex-4-enoyl-CoA in the cytosol. 7-methyl-3-oxo-6-octenoyl-CoA:acetyl-CoA C-acyltransferase (EC 2.3.1.9, 2.3.1.16), encoded by NC_011144_1_3651537_3652730 or NC_011144_1_438649_439815.
- CoA + 5-Methyl-3-oxo-4-hexenoyl-CoA <-> H+ + Acetyl-CoA + Dimethylacryloyl-CoA in the cytosol. 3-methylcrotonyl-CoA:acetyl-CoA C-acyltransferase (EC 2.3.1.9, 2.3.1.16), encoded by NC_011144_1_3651537_3652730 or NC_011144_1_438649_439815.
- NAD + (S)-3-Hydroxybutyryl-CoA <-> H+ + NADH + Acetoacetyl-CoA in the cytosol. (S)-3-Hydroxybutanoyl-CoA:NAD+ oxidoreductase (EC 1.1.1.35), encoded by NC_011144_1_3649523_3651433.
- NAD + 3alpha,7alpha,24-Trihydroxy-5beta-cholestanoyl-CoA <-> H+ + NADH + 3alpha,7alpha-Dihydroxy-5beta-24-oxocholestanoyl-CoA in the cytosol. 3alpha,7alpha,24-trihydroxy-5beta-cholestanoyl-CoA:NAD+ oxidoreductase (EC 1.1.1.35), encoded by NC_011144_1_3649523_3651433.
- CoA + 3alpha,7alpha-Dihydroxy-5beta-24-oxocholestanoyl-CoA -> Propionyl-CoA + Chenodeoxyglycocholoyl-CoA in the cytosol. acetyl-CoA C-acyltransferase, putative / 3-ketoacyl-CoA thiolase, putative (EC 2.3.1.9, 2.3.1.16), encoded by NC_011144_1_3651537_3652730 or NC_011144_1_438649_439815.
- Propionyl-CoA + Choloyl-CoA <-> CoA + 3alpha,7alpha,12alpha-Trihydroxy-5beta-24-oxocholestanoyl-CoA in the cytosol. 3alpha,7alpha,12alpha-trihydroxy-5beta-cholanoyl-CoA:propanoyl-CoA C-acyltransferase (EC 2.3.1.176, 2.3.1.154), encoded by NC_011144_1_2899661_2898537.
- NAD + 3alpha,7alpha,12alpha,24-Tetrahydroxy-5beta-cholestanoyl-CoA <-> H+ + NADH + 3alpha,7alpha,12alpha-Trihydroxy-5beta-24-oxocholestanoyl-CoA in the cytosol. 3alpha,7alpha,12alpha,24-tetrahydroxy-5beta-cholestanoyl-CoA:NAD+ oxidoreductase (EC 1.1.1.35), encoded by NC_011144_1_3649523_3651433.
- NAD + (24R,25R)-3alpha,7alpha,12alpha,24-Tetrahydroxy-5beta-cholestan-26- oyl-CoA <-> H+ + NADH + 3alpha,7alpha,12alpha-Trihydroxy-5beta-24-oxocholestanoyl-CoA in the cytosol. 3alpha,7alpha,12alpha,24-tetrahydroxy-5beta-cholestanoyl-CoA:NAD+ oxidoreductase (EC 1.1.1.35), encoded by NC_011144_1_3649523_3651433.
- Propionyl-CoA + 4,8,12-Trimethyltridecanoyl-CoA <-> CoA + 3-Oxopristanoyl-CoA in the cytosol. 4,8,12-Trimethyltridecanoyl-CoA:propanoyl-CoA C2-4,8,12-trimethyltridecanoyltransferase (EC 2.3.1.176, 2.3.1.154), encoded by NC_011144_1_2899661_2898537.
- Propionyl-CoA + Chenodeoxycholoyl-CoA <-> CoA + 3alpha,7alpha-Dihydroxy-5beta-24-oxocholestanoyl-CoA in the cytosol. Propanoyl-CoA:acetyl-CoA C-acyltransferase (EC 2.3.1.176, 2.3.1.154), encoded by NC_011144_1_2899661_2898537.
- NAD + (Hydroxymethylphenyl)succinyl-CoA <-> H+ + NADH + Benzoylsuccinyl-CoA in the cytosol. (3S)-3-Hydroxyacyl-CoA:NAD+ oxidoreductase (EC 1.1.1.35), encoded by NC_011144_1_3649523_3651433.
- H+ + NADH + 3-Oxoadipyl-CoA -> NAD + (3S)-3-Hydroxyadipyl-CoA in the cytosol. (S)-3-hydroxyacyl-CoA:NAD+ oxidoreductase (EC 1.1.1.35), encoded by NC_011144_1_3649523_3651433.
- (2S)-2-Methylacyl-CoA <-> (2R)-2-Methylacyl-CoA in the cytosol. (2S)-2-Methylacyl-CoA 2-epimerase (EC 5.1.99.4), encoded by NC_011144_1_1820801_1819710.
- NAD + 3-Hydroxy-5-methylhex-4-enoyl-CoA <-> H+ + NADH + 5-Methyl-3-oxo-4-hexenoyl-CoA in the cytosol. 3-hydroxy-5-methylhex-4-enoyl-CoA:NAD+ oxidoreductase (EC 1.1.1.35), encoded by NC_011144_1_3649523_3651433.
- NAD + (S)-3-Hydroxyoctadecanoyl-CoA -> H+ + NADH + 3-Oxostearoyl-CoA in the cytosol. 3-hydroxyacyl-CoA dehydrogenase (3-oxooctadecanoyl-CoA) (EC 1.1.1.35), encoded by NC_011144_1_3649523_3651433.
- CoA + 3-Oxostearoyl-CoA -> H+ + Acetyl-CoA + Palmitoyl-CoA in the cytosol. 3-ketoacyl-CoA thiolase (EC 2.3.1.9, 2.3.1.16), encoded by NC_011144_1_3651537_3652730 or NC_011144_1_438649_439815.
- (25R)-3alpha,7alpha-Dihydroxy-5beta-cholestanoyl-CoA <-> (25S)-3alpha,7alpha-Dihydroxy-5beta-cholestanoyl-CoA in the cytosol. 3alpha,7alpha-dihydroxy-5beta-cholestanoyl-CoA 25-epimerase (EC 5.1.99.4), encoded by NC_011144_1_1820801_1819710.
- 3 H+ + (25R)-3alpha,7alpha,12alpha-Trihydroxy-5beta-cholestan-26-oyl-CoA <-> (25S)-3alpha,7alpha,12alpha-Trihydroxy-5beta-cholestan-26-oyl-CoA in the cytosol. 3alpha,7alpha,12alpha-trihydroxy-5beta-cholestan-26-oyl-CoA25-epimerase (EC 5.1.99.4), encoded by NC_011144_1_1820801_1819710.
- NAD + (2R)-3-hydroxy-2-methylpropanoate <-> H+ + NADH + (2S)-2-methyl-3-oxopropanoate in the cytosol. 3-Hydroxy-2-methylpropanoate:NAD+ oxidoreductase (EC 1.1.1.35), encoded by NC_011144_1_3649523_3651433 or NC_011144_1_1883576_1882701.

Subsystem: cholesterol degradation to androstenedione II (cholesterol dehydrogenase)